KBase model GCF_000265405.1: Histidine metabolism
Organism: Belliella baltica DSM 15883
15 reactions and 16 genes.
The model file names no subsystems; reactions are grouped by the subsystem or pathway that their identifiers have in BiGG, VMH, KEGG or MetaCyc, so a group may be only a fragment of its pathway.

1. 5-Amino-2-oxopentanoate:2-oxoglutarate aminotransferase (rxn02320_c0), EC 2.6.1.9
   2-Oxoglutarate + L-histidinol-phosphate <-> L-Glutamate + imidazole acetol-phosphate  (cytosol)
   Genes: BELBA_RS10895

2. N-Formimino-L-glutamate formiminohydrolase (rxn01639_c0), EC 3.5.3.8
   L-Glutamate + Formamide -> H2O + N-Formimino-L-glutamate  (cytosol)
   Genes: BELBA_RS17670

3. 1-(5-phospho-D-ribosyl)-ATP:diphosphate phospho-alpha-D-ribosyl-transferase (rxn00789_c0), EC 2.4.2.17
   ATP + PRPP -> PPi + H+ + Phosphoribosyl-ATP  (cytosol)
   Genes: BELBA_RS10905

4. Phosphoribosyl-ATP pyrophosphohydrolase (rxn02834_c0), EC 3.6.1.31
   H2O + Phosphoribosyl-ATP -> PPi + 2 H+ + Phosphoribosyl-AMP  (cytosol)
   Genes: BELBA_RS16615

5. 1-(5-phospho-D-ribosyl)-AMP 1,6-hydrolase (rxn02835_c0), EC 3.5.4.19
   H2O + Phosphoribosyl-AMP <-> phosphoribosylformiminoaicar-phosphate  (cytosol)
   Genes: BELBA_RS16615

6. N-(5'-Phospho-D-ribosylformimino)-5-amino-1- (5''-phospho-D-ribosyl)-4-imidazolecarboxamide ketol-isomerase (rxn03175_c0), EC 5.3.1.16
   H+ + phosphoribosylformiminoaicar-phosphate <-> phosphoribulosylformimino-AICAR-phosphate  (cytosol)
   Genes: BELBA_RS16625 and BELBA_RS07055

7. Imidazole-glycerol-3-phosphate synthase (rxn03135_c0), EC 2.4.2.-, 4.1.3.-, 4.3.2.10
   L-Glutamine + phosphoribulosylformimino-AICAR-phosphate -> L-Glutamate + 2 H+ + D-erythro-imidazol-glycerol-phosphate + AICAR  (cytosol)
   Genes: BELBA_RS16620 and BELBA_RS16630

8. D-erythro-1-(Imidazol-4-yl)glycerol 3-phosphate hydro-lyase (rxn02473_c0), EC 4.2.1.19
   D-erythro-imidazol-glycerol-phosphate -> H2O + imidazole acetol-phosphate  (cytosol)
   Genes: BELBA_RS10890

9. L-Histidinol-phosphate phosphohydrolase (rxn02160_c0), EC 3.1.3.15
   H2O + L-histidinol-phosphate -> Phosphate + L-Histidinol  (cytosol)
   Genes: BELBA_RS10890

10. L-Histidinol:NAD+ oxidoreductase (rxn02159_c0), EC 1.1.1.23
   NAD + L-Histidinol <-> NADH + H+ + L-Histidinal  (cytosol)
   Genes: BELBA_RS10900

11. L-Histidinal:NAD+ oxidoreductase (rxn00863_c0), EC 1.1.1.23
   H2O + NAD + L-Histidinal -> NADH + 2 H+ + L-Histidine  (cytosol)
   Genes: BELBA_RS10900

12. L-histidine ammonia-lyase (urocanate-forming) (rxn00867_c0), EC 4.3.1.3
   L-Histidine -> NH3 + Urocanate  (cytosol)
   Genes: BELBA_RS17570

13. 4,5-Dihydro-4-oxo-5-imidazolepropanoate hydro-lyase (rxn02085_c0), EC 4.2.1.49
   H+ + 4-Imidazolone-5-propanoate <-> H2O + Urocanate  (cytosol)
   Genes: BELBA_RS17650

14. 4-imidazolone-5-propanoate amidohydrolase (rxn01642_c0), EC 3.5.2.7
   H2O + H+ + 4-Imidazolone-5-propanoate -> N-Formimino-L-glutamate  (cytosol)
   Genes: BELBA_RS17645

15. Imidazole acetaldehyde:NAD+ oxidoreductase (rxn02853_c0), EC 1.2.1.3
   H2O + NAD + Imidazole acetaldehyde -> NADH + 2 H+ + 4-Imidazoleacetate  (cytosol)
   Genes: BELBA_RS00345 and BELBA_RS17225 and BELBA_RS06815

Genes: BELBA_RS10895, BELBA_RS17570, BELBA_RS10905, BELBA_RS10890, BELBA_RS10900, BELBA_RS16615, BELBA_RS16625, BELBA_RS07055, BELBA_RS17645, BELBA_RS16620, BELBA_RS16630, BELBA_RS00345, BELBA_RS17225, BELBA_RS06815, BELBA_RS17670, BELBA_RS17650